Tyrosine metabolism in Rickettsia prowazekii str. Breinl
Subsystem of 1290428.3 (emmamglass/PATHGENN), a genome-scale metabolic model of Rickettsia prowazekii str. Breinl. It holds 3 reactions and 1 gene.
The model file names no subsystems; reactions are grouped by the subsystem or pathway that their identifiers have in BiGG, VMH, KEGG or MetaCyc, so a group may be only a fragment of its pathway.
The model names genes by KEGG entries, such as mtv:RVBD_0781. These are probably homologs, not this organism's own genes.

1. 3,4-Dihydroxy-L-Phenylalanine:Oxygen 4,5-Oxidoreductase (Recyclizing) (rxn01494_c), EC 1.13.11.-, 1.13.11.29
   L-Dopa + O2 -> 4-(L-Alanin-3-yl)-2-hydroxy-cis,cis-muconate 6-semialdehyde + H+  (cytosol)
   Genes: mtv:RVBD_0781

2. L-Tyrosine,L-dopa:oxygen oxidoreductase (rxn01497_c), EC 1.10.3.1, 1.14.18.1
   O2 + L-Tyrosine -> Dopaquinone + H2O  (cytosol)

3. 4-Hydroxyphenylpyruvate:oxygen oxidoreductase (decarboxylating) (rxn00033_c), EC 1.2.3.13
   2 p-hydroxyphenylpyruvate + O2 -> 2 4-Hydroxyphenylacetate + 2 CO2  (cytosol)